Path2Models BMID000000140438: Glycine, serine and threonine metabolism
Organism: Paenibacillus polymyxa (strain SC2)
31 reactions and 66 genes.
The model assigns no subsystems; reactions are grouped by the KEGG pathway of their KEGG reaction, so a group may be only a fragment of its pathway. Arrows are two-way because the pipeline did not curate directions.

1. L-2,4-diaminobutyrate:2-oxoglutarate 4-aminotransferase, EC 2.6.1.-, 2.6.1.76
   2-oxoglutarate + L-2,4-diazaniumylbutyrate <=> L-aspartate 4-semialdehyde + L-glutamate  (intracellular)
   Genes: PPSC2_c2521 or MetaCyc_GBY1_2611_MONOMER

2. L-Aspartate-4-semialdehyde:NADP+ oxidoreductase (phosphorylating), EC 1.2.1.11
   H(+) + 4-phosphonato-L-aspartic acid(2-) + NADPH <=> L-aspartate 4-semialdehyde + NADP(+) + phosphate  (intracellular)
   Genes: PPSC2_c2153 or MetaCyc_GBY1_2240_MONOMER

3. L-Homoserine:NAD+ oxidoreductase, EC 1.1.1.3
   H(+) + NADH(2-) + L-aspartate 4-semialdehyde <=> L-homoserine zwitterion + NAD(+)  (intracellular)
   Genes: PPSC2_c4133

4. ATP:L-homoserine O-phosphotransferase, EC 2.7.1.39
   H(+) + O-phosphonato-L-homoserine(2-) + ADP <=> ATP + L-homoserine zwitterion  (intracellular)
   Genes: PPSC2_c0933 or PPSC2_c4132 or MetaCyc_GBY1_4243_MONOMER

5. L-homoserine:NADP+ oxidoreductase, EC 1.1.1.3
   H(+) + L-aspartate 4-semialdehyde + NADPH <=> L-homoserine zwitterion + NADP(+)  (intracellular)
   Genes: PPSC2_c4133 or MetaCyc_GBY1_4244_MONOMER

6. D-Glycerate:NADP+ 2-oxidoreductase, EC 1.1.1.79, 1.1.1.81, 1.1.1.92
   H(+) + 3-hydroxypyruvate + NADPH <=> D-glycerate + NADP(+)  (intracellular)

7. ATP:(R)-glycerate 3-phosphotransferase, EC 2.7.1.31
   H(+) + 3-phospho-D-glycerate + ADP <=> D-glycerate + ATP  (intracellular)
   Genes: PPSC2_c5355 or MetaCyc_GBY1_5505_MONOMER

8. ATP:(R)-glycerate 2-phosphotransferase, EC 2.7.1.165, 2.7.1.31
   H(+) + 2-phospho-D-glycerate + ADP <=> D-glycerate + ATP  (intracellular)
   Genes: MetaCyc_GBY1_5505_MONOMER

9. 3-Phospho-D-glycerate:NAD+ 2-oxidoreductase, EC 1.1.1.95
   H(+) + NADH(2-) + 3-phospho-hydroxypyruvate <=> 3-phospho-D-glycerate + NAD(+)  (intracellular)
   Genes: PPSC2_c3155 or MetaCyc_GBY1_3248_MONOMER

10. 2-Phospho-D-glycerate 2,3-phosphomutase, EC 5.4.2.1, 5.4.2.4
   3-phospho-D-glycerate <=> 2-phospho-D-glycerate  (intracellular)
   Genes: PPSC2_c0114 or PPSC2_c0189 or PPSC2_c0609 or PPSC2_c3100 or PPSC2_c5180 or PPSC2_c5374 or MetaCyc_GBY1_121_MONOMER or MetaCyc_GBY1_210_MONOMER or MetaCyc_GBY1_678_MONOMER or MetaCyc_GBY1_1459_MONOMER or MetaCyc_GBY1_3193_MONOMER or MetaCyc_GBY1_5330_MONOMER or MetaCyc_GBY1_5524_MONOMER

11. dihydrolipoylprotein:NAD+ oxidoreductase, EC 1.8.1.4
   H(+) + NADH(2-) + lipoylprotein <=> dihydrolipoylprotein + NAD(+)  (intracellular)
   Genes: PPSC2_c0668 or PPSC2_c2886 or PPSC2_c3200

12. S-aminomethyldihydrolipoylprotein:(6S)-tetrahydrofolate aminomethyltransferase (ammonia-forming), EC 2.1.2.10
   NH4(+) + dihydrolipoylprotein + (6R)-5,10-methylenetetrahydrofolate <=> (6S)-5,6,7,8-tetrahydrofolate + S(8)-aminomethyldihydrolipoylprotein  (intracellular)
   Genes: PPSC2_c4048 or PPSC2_c4970

13. glycine:lipoylprotein oxidoreductase (decarboxylating and acceptor-aminomethylating), EC 1.4.4.2
   CO(2) + S(8)-aminomethyldihydrolipoylprotein <=> glycine + lipoylprotein  (intracellular)
   Genes: PPSC2_c4049 or PPSC2_c4050

14. L-Allothreonine acetaldehyde-lyase, EC 4.1.2.48, 4.1.2.49, 4.1.2.5
   glycine + acetaldehyde <=> L-allothreonine zwitterion  (intracellular)
   Genes: PPSC2_c4691 or MetaCyc_GBY1_4821_MONOMER

15. 5,10-Methylenetetrahydrofolate:glycine hydroxymethyltransferase, EC 2.1.2.1
   (6R)-5,10-methylenetetrahydrofolate + H2O + glycine <=> L-serine + (6S)-5,6,7,8-tetrahydrofolate  (intracellular)
   Genes: PPSC2_c4970 or PPSC2_c4048 or MetaCyc_GBY1_2384_MONOMER or MetaCyc_GBY1_5120_MONOMER

16. L-serine ammonia-lyase, EC 4.2.1.13, 4.3.1.15, 4.3.1.17, 4.3.1.19
   NH4(+) + pyruvate <=> L-serine  (intracellular)
   Genes: PPSC2_c0415 or PPSC2_c0416 or PPSC2_c0885 or MetaCyc_GBY1_960_MONOMER

17. CDP-diacylglycerol:L-serine 3-phosphatidyltransferase, EC 2.7.8.8
   H(+) + CMP + 3-sn-phosphatidyl-L-serine <=> a CDP-diacylglycerol + L-serine  (intracellular)
   Genes: PPSC2_c0697 or PPSC2_c4808 or MetaCyc_GBY1_4954_MONOMER

18. L-serine hydro-lyase [adding 1-C-(indol-3-yl)glycerol 3-phosphate; L-tryptophan and glyceraldehyde-3-phosphate-forming], EC 4.2.1.20
   H2O + D-glyceraldehyde 3-phosphate + L-tryptophan zwitterion <=> L-serine + (1S,2R)-1-C-(indol-3-yl)glycerol 3-phosphate(2-)  (intracellular)
   Genes: PPSC2_c3107 or PPSC2_c3108 or MetaCyc_GBY1_3200_MONOMER or MetaCyc_GBY1_3201_MONOMER

19. L-Serine:glyoxylate aminotransferase, EC 2.6.1.45
   L-serine + glyoxylate <=> glycine + 3-hydroxypyruvate  (intracellular)
   Genes: PPSC2_c4970

20. L-threonine acetaldehyde-lyase (glycine-forming), EC 4.1.2.48, 4.1.2.5
   glycine + acetaldehyde <=> L-threonine zwitterion  (intracellular)
   Genes: PPSC2_c4691 or MetaCyc_GBY1_4821_MONOMER

21. L-threonine ammonia-lyase (2-oxobutanoate-forming), EC 4.3.1.19
   NH4(+) + 2-oxobutanoate <=> L-threonine zwitterion  (intracellular)
   Genes: PPSC2_c0885 or MetaCyc_GBY1_960_MONOMER

22. O-phospho-L-homoserine phosphate-lyase (adding water;L-threonine-forming), EC 4.2.3.1, 4.2.99.2
   O-phosphonato-L-homoserine(2-) + H2O <=> L-threonine zwitterion + phosphate  (intracellular)
   Genes: PPSC2_c3897 or MetaCyc_GBY1_3994_MONOMER

23. L-threonine:NAD+ oxidoreductase, EC 1.1.1.103
   2 H(+) + NADH(2-) + L-2-amino-3-oxobutanoate <=> L-threonine zwitterion + NAD(+)  (intracellular)

24. glycine:oxygen oxidoreductase (deaminating), EC 1.4.3.19, 1.4.3.3
   H2O + glycine + dioxygen <=> NH4(+) + hydrogen peroxide + glyoxylate  (intracellular)
   Genes: MetaCyc_GBY1_1581_MONOMER or MetaCyc_GBY1_2991_MONOMER

25. aminoacetone:oxygen oxidoreductase(deaminating), EC 1.4.3.21, 1.4.3.4
   NH4(+) + hydrogen peroxide + methylglyoxal <=> ammonioacetone + H2O + dioxygen  (intracellular)

26. L-cystathionine cysteine-lyase (deaminating; 2-oxobutanoate-forming), EC 4.4.1.1
   H2O + L-cystathionine dizwitterion <=> NH4(+) + 2-oxobutanoate + L-cysteine zwitterion  (intracellular)
   Genes: MetaCyc_GBY1_2435_MONOMER

27. L-serine hydro-lyase (adding homocysteine; L-cystathionine-forming), EC 4.2.1.22
   H2O + L-cystathionine dizwitterion <=> homocysteine zwitterion + L-serine  (intracellular)
   Genes: MetaCyc_GBY1_69_MONOMER or MetaCyc_GBY1_1031_MONOMER or MetaCyc_GBY1_2434_MONOMER

28. Trimethylaminoacetate:L-homosysteine S-methyltransferase, EC 2.1.1.5
   homocysteine zwitterion + betaine <=> N,N-dimethylglycine zwitterion + L-methionine zwitterion  (intracellular)
   Genes: PPSC2_c2921 or PPSC2_c3307 or PPSC2_c5080 or PPSC2_c5288

29. O-phospho-L-serine phosphohydrolase, EC 3.1.3.2, 3.1.3.26, 3.1.3.3, 3.1.3.8
   H2O + O-phospho-L-serine <=> L-serine + phosphate  (intracellular)

30. 3-Phosphoserine:2-oxoglutarate aminotransferase, EC 2.6.1.52
   2-oxoglutarate + O-phospho-L-serine <=> 3-phospho-hydroxypyruvate + L-glutamate  (intracellular)
   Genes: PPSC2_c1532 or MetaCyc_GBY1_1615_MONOMER

31. ATP:L-aspartate 4-phosphotransferase, EC 2.7.2.4
   ATP + L-aspartate(1-) <=> 4-phosphonato-L-aspartic acid(2-) + ADP  (intracellular)
   Genes: PPSC2_c2154 or PPSC2_c3238 or MetaCyc_GBY1_2241_MONOMER or MetaCyc_GBY1_3331_MONOMER